D-galacturonate degradation I in an organism or community that the file does not name
Subsystem of AC (cumbof/muODE), a genome-scale metabolic model of an organism or community that the file does not name. It holds 3 reactions and 2 genes.

1. ATP:2-dehydro-3-deoxy-D-gluconate 6-phosphotransferase, EC 2.7.1.178, 2.7.1.45
   ATP + 2-keto-3-deoxygluconate → H+ + ADP + 2-Keto-3-deoxy-6-phosphogluconate  (cytosol)
   Genes: CP102254_1_411

2. D-4-Hydroxy-2-oxoglutarate glyoxylate-lyase, EC 4.1.1.112
   (2R)-2-hydroxy-4-oxopentanedioate ⇌ Pyruvate + Glyoxalate  (cytosol)
   Genes: CP102254_1_1283

3. ATP:2-dehydro-3-deoxy-D-gluconate 6-phosphotransferase, EC 2.7.1.178, 2.7.1.45
   ATP + 2-keto-3-deoxygluconate → H+ + ADP + 2-Dehydro-3-deoxy-D-galactonate 6-phosphate  (cytosol)
   Genes: CP102254_1_411